One subsystem of v4.1.2 (Halion1/dFBA-Y.lipo), a genome-scale metabolic model of Yarrowia lipolytica: 279 reactions and 200 genes (part 1 of 3).

1. 2-deoxy-D-arabino-heptulosonate 7-phosphate synthetase, EC 2.5.1.54
   D-erythrose 4-phosphate + H2O + phosphoenolpyruvate -> 7-phospho-2-dehydro-3-deoxy-D-arabino-heptonic acid + phosphate  (mitochondrion)
   Genes: YALI0B20020g or YALI0C06952g

2. 2-oxo-4-methyl-3-carboxypentanoate decarboxylation, EC 2.6.1.42
   (2S)-2-isopropyl-3-oxosuccinate + H+ -> 4-methyl-2-oxopentanoate + carbon dioxide  (cytoplasm)
   Genes: YALI0F19910g
   Note: Reaction included due to orthology and bidirectional BLAST with S. cerevisiae gene, added by getModelFromHomology

3. 4-methyl-2-oxopentanoate decarboxylase, EC 4.1.1.-
   4-methyl-2-oxopentanoate + H+ -> 3-methylbutanal + carbon dioxide  (cytoplasm)
   Genes: YALI0D10131g
   Evidence: PMID 12902239
   Note: Reaction included due to bidirectional BLAST with S. cerevisiae gene, added by getModelFromHomology

4. aldehyde dehydrogenase (isoamyl alcohol, NAD), EC 1.1.1.-, 1.1.1.1, 1.1.1.284
   3-methylbutanal + H+ + NADH -> isoamylol + NAD  (cytoplasm)
   Genes: YALI0A15147g or YALI0A16379g or YALI0D25630g or YALI0E07766g or YALI0E17787g or YALI0F09603g
   Evidence: PMID 12702265
   Note: Reaction included due to orthology with S. cerevisiae gene, added by getModelFromHomology

5. leucine transaminase, EC 2.6.1.42
   2-oxoglutarate + L-leucine <-> 4-methyl-2-oxopentanoate + L-glutamate  (cytoplasm)
   Genes: YALI0F19910g
   Evidence: PMID 9748245
   Note: Reaction included due to orthology and bidirectional BLAST with S. cerevisiae gene, added by getModelFromHomology

6. 2-aminoadipate transaminase, EC 2.6.1.39, 2.6.1.57, 2.6.1.7
   2-oxoadipic acid + L-glutamate <-> 2-oxoglutarate + L-2-aminoadipate  (cytoplasm)
   Genes: YALI0E08360g or YALI0E20977g or YALI0E28787g
   Evidence: PMID 10714900, 19342587
   Note: Reaction included due to orthology and bidirectional BLAST with S. cerevisiae gene, added by getModelFromHomology

7. aspartate transaminase, EC 2.6.1.1
   2-oxoglutarate + L-aspartate <-> L-glutamate + oxaloacetate  (cytoplasm)
   Genes: YALI0B02178g or YALI0F29337g
   Evidence: PMID 1859361
   Note: Reaction included due to bidirectional BLAST with S. cerevisiae gene, added by getModelFromHomology

8. glutamate 5-kinase, EC 2.7.2.11
   ATP + L-glutamate -> ADP + L-gamma-glutamyl phosphate  (cytoplasm)
   Genes: YALI0A19206g
   Note: Reaction included due to orthology and bidirectional BLAST with S. cerevisiae gene, added by getModelFromHomology

9. glutamate-5-semialdehyde dehydrogenase, EC 1.2.1.41
   H+ + L-gamma-glutamyl phosphate + NADPH -> L-glutamic 5-semialdehyde + NADP(+) + phosphate  (cytoplasm)
   Genes: YALI0E30481g
   Note: Reaction included due to orthology and bidirectional BLAST with S. cerevisiae gene, added by getModelFromHomology

10. aldehyde dehydrogenase (acetaldehyde, NADP), EC 1.2.1.4
   acetaldehyde + H2O + NADP(+) -> acetate + 2 H+ + NADPH  (cytoplasm)
   Genes: YALI0C03025g or YALI0D07942g or YALI0E00264g or YALI0F04444g
   Evidence: PMID 15256563
   Note: Reaction included due to orthology with S. cerevisiae gene, added by getModelFromHomology

11. acetyl-CoA synthetase, EC 6.2.1.1
   acetate + ATP + coenzyme A -> acetyl-CoA + AMP + diphosphate  (cytoplasm)
   Genes: YALI0F05962g
   Evidence: PMID 8910545
   Note: Reaction included due to bidirectional BLAST with S. cerevisiae gene, added by getModelFromHomology

12. acetyl-CoA C-acetyltransferase, EC 2.3.1.9
   2 acetyl-CoA -> acetoacetyl-CoA + coenzyme A  (cytoplasm)
   Genes: YALI0B08536g or YALI0E11099g

13. hydroxymethylglutaryl CoA synthase, EC 2.3.3.10
   acetoacetyl-CoA + acetyl-CoA + H2O -> 3-hydroxy-3-methylglutaryl-CoA + coenzyme A + H+  (cytoplasm)
   Genes: YALI0F30481g
   Note: Reaction included due to orthology and bidirectional BLAST with S. cerevisiae gene, added by getModelFromHomology

14. hydroxymethylglutaryl CoA reductase, EC 1.1.1.34
   3-hydroxy-3-methylglutaryl-CoA + 2 H+ + 2 NADPH -> (R)-mevalonate + coenzyme A + 2 NADP(+)  (cytoplasm)
   Genes: YALI0E04807g
   Note: Reaction included due to orthology and bidirectional BLAST with S. cerevisiae gene, added by getModelFromHomology

15. mevalonate kinase (atp), EC 2.7.1.36
   (R)-mevalonate + ATP -> (R)-5-phosphomevalonic acid + ADP + H+  (cytoplasm)
   Genes: YALI0B16038g
   Note: Reaction included due to orthology with S. cerevisiae gene, added by getModelFromHomology

16. phosphomevalonate kinase, EC 2.7.4.2
   (R)-5-phosphomevalonic acid + ATP -> (R)-5-diphosphomevalonic acid + ADP  (cytoplasm)
   Genes: YALI0E06193g
   Note: Reaction included due to orthology and bidirectional BLAST with S. cerevisiae gene, added by getModelFromHomology

17. mevalonate pyrophoshate decarboxylase, EC 4.1.1.33
   (R)-5-diphosphomevalonic acid + ATP -> ADP + carbon dioxide + isopentenyl diphosphate + phosphate  (cytoplasm)
   Genes: YALI0F05632g
   Note: Reaction included due to orthology and bidirectional BLAST with S. cerevisiae gene, added by getModelFromHomology

18. dimethylallyltranstransferase, EC 2.5.1.1, 2.5.1.10
   isopentenyl diphosphate + prenyl diphosphate -> diphosphate + geranyl diphosphate  (cytoplasm)
   Genes: YALI0E05753g
   Note: Reaction included due to orthology and bidirectional BLAST with S. cerevisiae gene, added by getModelFromHomology

19. geranyltranstransferase, EC 2.5.1.1, 2.5.1.10
   geranyl diphosphate + isopentenyl diphosphate -> farnesyl diphosphate + diphosphate  (cytoplasm)
   Genes: YALI0E05753g
   Note: Reaction included due to orthology and bidirectional BLAST with S. cerevisiae gene, added by getModelFromHomology

20. farnesyltranstransferase, EC 2.5.1.-, 2.5.1.1, 2.5.1.10, 2.5.1.29
   farnesyl diphosphate + isopentenyl diphosphate -> geranylgeranyl diphosphate + diphosphate  (cytoplasm)
   Genes: YALI0D17050g
   Evidence: PMID 7665600
   Note: Reaction included due to orthology and bidirectional BLAST with S. cerevisiae gene, added by getModelFromHomology

21. squalene synthase, EC 2.5.1.21
   2 farnesyl diphosphate + H+ + NADPH -> 2 diphosphate + NADP(+) + squalene  (cytoplasm)
   Genes: YALI0A10076g
   Note: Reaction included due to orthology and bidirectional BLAST with S. cerevisiae gene, added by getModelFromHomology

22. aldehyde dehydrogenase (indole-3-acetaldehyde, NADP), EC 1.2.1.4
   H2O + indol-3-ylacetaldehyde + NADP(+) -> 2 H+ + indole-3-acetate + NADPH  (cytoplasm)
   Genes: YALI0C03025g or YALI0D07942g or YALI0E00264g or YALI0F04444g
   Note: Reaction included due to orthology with S. cerevisiae gene, added by getModelFromHomology

23. C-3 sterol dehydrogenase, EC 1.1.1.170
   NADP(+) + zymosterol intermediate 1c -> carbon dioxide + H+ + NADPH + zymosterol intermediate 2  (cytoplasm)
   Genes: YALI0C22165g
   Evidence: PMID 22194828
   Note: Reaction included due to orthology and bidirectional BLAST with S. cerevisiae gene, added by getModelFromHomology

24. C-3 sterol keto reductase (zymosterol), EC 1.1.1.270
   H+ + NADPH + zymosterol intermediate 2 -> NADP(+) + zymosterol  (cytoplasm)
   Genes: YALI0B17644g
   Note: Reaction included due to orthology and bidirectional BLAST with S. cerevisiae gene, added by getModelFromHomology

25. glucose 6-phosphate dehydrogenase, EC 1.1.1.49
   D-glucose 6-phosphate + NADP(+) -> 6-O-phosphono-D-glucono-1,5-lactone + H+ + NADPH  (cytoplasm)
   Genes: YALI0E22649g
   Evidence: PMID 2269430
   Note: Reaction included due to orthology and bidirectional BLAST with S. cerevisiae gene, added by getModelFromHomology

26. 6-phosphogluconolactonase, EC 3.1.1.31
   6-O-phosphono-D-glucono-1,5-lactone + H2O -> 6-phospho-D-gluconate + H+  (cytoplasm)
   Genes: YALI0C19085g or YALI0E11671g
   Evidence: PMID 14454532

27. phosphogluconate dehydrogenase, EC 1.1.1.44
   6-phospho-D-gluconate + NADP(+) -> carbon dioxide + D-ribulose 5-phosphate + NADPH  (cytoplasm)
   Genes: YALI0B15598g
   Evidence: PMID 24626
   Note: Reaction included due to orthology and bidirectional BLAST with S. cerevisiae gene, added by getModelFromHomology

28. ribose-5-phosphate isomerase, EC 5.3.1.6
   D-ribulose 5-phosphate <-> ribose-5-phosphate  (cytoplasm)
   Genes: YALI0B06941g
   Evidence: PMID 9763699
   Note: Reaction included due to bidirectional BLAST with S. cerevisiae gene, added by getModelFromHomology

29. phosphopentomutase, EC 5.4.2.2, 5.4.2.7
   alpha-D-ribose 1-phosphate <-> ribose-5-phosphate  (cytoplasm)
   Genes: YALI0E02090g or YALI0E02244g
   Note: Reaction included due to orthology and bidirectional BLAST with S. cerevisiae gene, added by getModelFromHomology

30. phosphoribosylpyrophosphate synthetase, EC 2.7.6.1
   ATP + ribose-5-phosphate -> AMP + H+ + PRPP  (cytoplasm)
   Genes: (YALI0E32351g and YALI0B00836g) or (YALI0F25047g and YALI0B13552g)
   Evidence: PMID 10212224
   Note: Reaction included due to orthology and bidirectional BLAST with S. cerevisiae gene, added by getModelFromHomology, manual curated grRules

31. anthranilate phosphoribosyltransferase, EC 2.4.2.18
   anthranilate + PRPP -> diphosphate + N-(5-phospho-beta-D-ribosyl)anthranilate  (cytoplasm)
   Genes: YALI0D27170g
   Note: Reaction included due to orthology and bidirectional BLAST with S. cerevisiae gene, added by getModelFromHomology

32. phosphoribosylanthranilate isomerase, EC 5.3.1.24
   N-(5-phospho-beta-D-ribosyl)anthranilate -> 1-(2-carboxyphenylamino)-1-deoxy-D-ribulose 5-phosphate  (cytoplasm)
   Genes: YALI0B07667g
   Evidence: PMID 348687
   Note: Reaction included due to bidirectional BLAST with S. cerevisiae gene, added by getModelFromHomology

33. indole-3-glycerol-phosphate synthase, EC 4.1.1.48, 4.1.3.27
   1-(2-carboxyphenylamino)-1-deoxy-D-ribulose 5-phosphate + H+ -> 1-C-(indol-3-yl)glycerol 3-phosphate + carbon dioxide + H2O  (cytoplasm)
   Genes: YALI0D11110g
   Evidence: PMID 6323449
   Note: Reaction included due to orthology and bidirectional BLAST with S. cerevisiae gene, added by getModelFromHomology

34. tryptophan synthase (indoleglycerol phosphate), EC 4.2.1.20
   1-C-(indol-3-yl)glycerol 3-phosphate + L-serine -> glyceraldehyde 3-phosphate + H2O + L-tryptophan  (cytoplasm)
   Genes: YALI0F24893g
   Evidence: PMID 6342605
   Note: Reaction included due to orthology and bidirectional BLAST with S. cerevisiae gene, added by getModelFromHomology

35. fructose-bisphosphate aldolase, EC 4.1.2.13
   D-fructose 1,6-bisphosphate <-> dihydroxyacetone phosphate + glyceraldehyde 3-phosphate  (cytoplasm)
   Genes: YALI0E26004g
   Evidence: PMID 8435847
   Note: Reaction included due to orthology and bidirectional BLAST with S. cerevisiae gene, added by getModelFromHomology

36. D-fructose 1-phosphate D-glyceraldehyde-3-phosphate-lyase, EC 4.1.2.13
   D-fructose 1-phosphate <-> D-glyceraldehyde + dihydroxyacetone phosphate  (cytoplasm)
   Genes: YALI0E26004g
   Note: Reaction included due to orthology and bidirectional BLAST with S. cerevisiae gene, added by getModelFromHomology

37. sedoheptulose 1,7-bisphosphate D-glyceraldehyde-3-phosphate-lyase, EC 4.1.2.13
   sedoheptulose 1,7-bisphosphate <-> D-erythrose 4-phosphate + dihydroxyacetone phosphate  (cytoplasm)
   Genes: YALI0E26004g
   Note: Reaction included due to orthology and bidirectional BLAST with S. cerevisiae gene, added by getModelFromHomology

38. 3-deoxy-D-arabino-heptulosonate 7-phosphate synthetase, EC 2.5.1.54
   D-erythrose 4-phosphate + H2O + phosphoenolpyruvate -> 7-phospho-2-dehydro-3-deoxy-D-arabino-heptonic acid + phosphate  (cytoplasm)
   Genes: YALI0B20020g or YALI0C06952g
   Evidence: PMID 2880280
   Note: Reaction included due to orthology and bidirectional BLAST with S. cerevisiae gene, added by getModelFromHomology

39. 3-dehydroquinate synthase, EC 1.1.1.25, 2.5.1.19, 2.7.1.71, 4.2.1.10, 4.2.3.4
   7-phospho-2-dehydro-3-deoxy-D-arabino-heptonic acid -> 3-dehydroquinate + phosphate  (cytoplasm)
   Genes: YALI0F12639g
   Evidence: PMID 6355828
   Note: Reaction included due to orthology and bidirectional BLAST with S. cerevisiae gene, added by getModelFromHomology

40. 3-dehydroquinate dehydratase, EC 1.1.1.25, 2.5.1.19, 2.7.1.71, 4.2.1.10, 4.2.3.4
   3-dehydroquinate -> 3-dehydroshikimate + H2O  (cytoplasm)
   Genes: YALI0F12639g
   Note: Reaction included due to orthology and bidirectional BLAST with S. cerevisiae gene, added by getModelFromHomology

41. shikimate dehydrogenase, EC 1.1.1.25, 2.5.1.19, 2.7.1.71, 4.2.1.10, 4.2.3.4
   3-dehydroshikimate + H+ + NADPH -> NADP(+) + shikimate  (cytoplasm)
   Genes: YALI0F12639g
   Evidence: PMID 6355828
   Note: Reaction included due to orthology and bidirectional BLAST with S. cerevisiae gene, added by getModelFromHomology

42. isocitrate dehydrogenase (NADP), EC 1.1.1.42
   isocitrate + NADP(+) -> 2-oxoglutarate + carbon dioxide + NADPH  (cytoplasm)
   Genes: YALI0F04095g
   Evidence: PMID 9175438
   Note: Reaction included due to orthology and bidirectional BLAST with S. cerevisiae gene, added by getModelFromHomology

43. glutamate synthase (NADH2), EC 1.4.1.14
   2-oxoglutarate + H+ + L-glutamine + NADH -> 2 L-glutamate + NAD  (cytoplasm)
   Genes: YALI0B19998g
   Evidence: PMID 9657994
   Note: Reaction included due to orthology and bidirectional BLAST with S. cerevisiae gene, added by getModelFromHomology

44. histidinol-phosphate transaminase, EC 2.6.1.9
   3-(imidazol-4-yl)-2-oxopropyl dihydrogen phosphate + L-glutamate -> 2-oxoglutarate + L-histidinol phosphate  (cytoplasm)
   Genes: YALI0E01254g
   Note: Reaction included due to orthology and bidirectional BLAST with S. cerevisiae gene, added by getModelFromHomology

45. isoleucine transaminase, EC 2.6.1.42
   2-oxoglutarate + L-isoleucine <-> (S)-3-methyl-2-oxopentanoate + L-glutamate  (cytoplasm)
   Genes: YALI0F19910g
   Evidence: PMID 8798704
   Note: Reaction included due to orthology and bidirectional BLAST with S. cerevisiae gene, added by getModelFromHomology

46. 3-methyl-2-oxopentanoate decarboxylase, EC 4.1.1.-, 4.1.1.1, 4.1.1.43, 4.1.1.74
   (S)-3-methyl-2-oxopentanoate + H+ -> 2-methylbutanal + carbon dioxide  (cytoplasm)
   Genes: YALI0D06930g or YALI0D10131g
   Evidence: PMID 12902239

47. aldehyde dehydrogenase (2-methylbutanol, NAD), EC 1.1.1.-, 1.1.1.1, 1.1.1.284
   2-methylbutanal + H+ + NADH -> 2-methylbutanol + NAD  (cytoplasm)
   Genes: YALI0A15147g or YALI0A16379g or YALI0D25630g or YALI0E07766g or YALI0E17787g or YALI0F09603g
   Evidence: PMID 12702265
   Note: Reaction included due to orthology with S. cerevisiae gene, added by getModelFromHomology

48. aldehyde dehydrogenase (2-methylbutanol, NADP), EC 1.1.1.-, 1.1.1.2
   2-methylbutanal + H+ + NADPH -> 2-methylbutanol + NADP(+)  (cytoplasm)
   Genes: YALI0A15906g or YALI0B07117g or YALI0B21780g or YALI0C09119g or YALI0C13508g or YALI0D04092g or YALI0E18348g or YALI0F06974g or YALI0F18590g
   Evidence: PMID 12210903, 12423374
   Note: Reaction included due to bidirectional BLAST with S. cerevisiae gene, added by getModelFromHomology

49. prephenate dehydrogenase (NADP), EC 1.3.1.13
   NADP(+) + prephenate -> 3-(4-hydroxyphenyl)pyruvate + carbon dioxide + NADPH  (cytoplasm)
   Genes: YALI0F17644g
   Evidence: PMID 2697638
   Note: Reaction included due to orthology and bidirectional BLAST with S. cerevisiae gene, added by getModelFromHomology

50. tyrosine transaminase, EC 2.6.1.39, 2.6.1.57
   3-(4-hydroxyphenyl)pyruvate + L-glutamate <-> 2-oxoglutarate + L-tyrosine  (cytoplasm)
   Genes: YALI0E20977g
   Evidence: PMID 9491082, 9491083
   Note: Reaction included due to orthology and bidirectional BLAST with S. cerevisiae gene, added by getModelFromHomology

51. L-erythro-4-hydroxyglutamate:2-oxoglutarate aminotransferase, EC 2.6.1.1
   2-oxoglutarate + erythro-4-hydroxy-L-glutamic acid -> L-glutamate + 4-hydroxy-2-oxoglutarate  (cytoplasm)
   Genes: YALI0B02178g or YALI0F29337g
   Note: Reaction included due to bidirectional BLAST with S. cerevisiae gene, added by getModelFromHomology

52. phenylalanine transaminase, EC 2.6.1.39, 2.6.1.57
   2-oxoglutarate + L-phenylalanine <-> keto-phenylpyruvate + L-glutamate  (cytoplasm)
   Genes: YALI0E20977g
   Evidence: PMID 9491082, 9491083
   Note: Reaction included due to orthology and bidirectional BLAST with S. cerevisiae gene, added by getModelFromHomology

53. phenylalanine transaminase, EC 2.6.1.57, 2.6.1.7
   L-phenylalanine + pyruvate <-> keto-phenylpyruvate + L-alanine  (cytoplasm)
   Genes: YALI0C05258g
   Evidence: PMID 9491082, 9491083
   Note: Reaction included due to orthology with S. cerevisiae gene, added by getModelFromHomology

54. tryptophan transaminase, EC 2.6.1.57, 2.6.1.7
   keto-phenylpyruvate + L-tryptophan -> indole-3-pyruvate + L-phenylalanine  (cytoplasm)
   Genes: YALI0C05258g
   Evidence: PMID 9491082, 9491083
   Note: Reaction included due to orthology with S. cerevisiae gene, added by getModelFromHomology

55. indole-3-pyruvate decarboxylase, EC 4.1.1.-, 4.1.1.1, 4.1.1.43, 4.1.1.74
   H+ + indole-3-pyruvate -> carbon dioxide + indol-3-ylacetaldehyde  (cytoplasm)
   Genes: YALI0D06930g or YALI0D10131g
   Evidence: PMID 12902239

56. aldehyde dehydrogenase (tryptophol, NAD), EC 1.1.1.-, 1.1.1.1, 1.1.1.284
   H+ + indol-3-ylacetaldehyde + NADH -> NAD + tryptophol  (cytoplasm)
   Genes: YALI0A15147g or YALI0A16379g or YALI0D25630g or YALI0E07766g or YALI0E17787g or YALI0F09603g
   Evidence: PMID 12702265
   Note: Reaction included due to orthology with S. cerevisiae gene, added by getModelFromHomology

57. alanine glyoxylate aminotransferase, EC 2.6.1.44
   glyoxylate + L-alanine -> L-glycine + pyruvate  (cytoplasm)
   Genes: YALI0E16643g
   Note: Reaction included due to bidirectional BLAST with S. cerevisiae gene, added by getModelFromHomology

58. glycine hydroxymethyltransferase, EC 2.1.2.1
   L-serine + THF <-> 5,10-methylenetetrahydrofolate + H2O + L-glycine  (cytoplasm)
   Genes: YALI0D22484g or YALI0E16346g
   Evidence: PMID 8852837

59. phosphoribosylglycinamidine synthetase, EC 6.3.3.1, 6.3.4.13
   5-phosphoribosylamine + ATP + L-glycine -> 5-phospho-ribosyl-glycineamide + ADP + H+ + phosphate  (cytoplasm)
   Genes: YALI0F21010g
   Note: Reaction included due to orthology and bidirectional BLAST with S. cerevisiae gene, added by getModelFromHomology

60. glycinamide ribotide transformylase, EC 2.1.2.2
   10-formyl-THF + 5-phospho-ribosyl-glycineamide -> 5'-phosphoribosyl-N-formylglycineamide + H+ + THF  (cytoplasm)
   Genes: YALI0D03069g
   Note: Reaction included due to orthology and bidirectional BLAST with S. cerevisiae gene, added by getModelFromHomology

61. 5'-phosphoribosylformyl glycinamidine synthetase, EC 6.3.5.3
   5'-phosphoribosyl-N-formylglycineamide + ATP + H2O + L-glutamine -> 5'-phosphoribosyl-N-formylglycineamidine + ADP + H+ + L-glutamate + phosphate  (cytoplasm)
   Genes: YALI0F30019g
   Note: Reaction included due to orthology and bidirectional BLAST with S. cerevisiae gene, added by getModelFromHomology

62. phopshoribosylaminoimidazole synthetase, EC 6.3.3.1, 6.3.4.13
   5'-phosphoribosyl-N-formylglycineamidine + ATP -> 5'-phosphoribosyl-5-aminoimidazole + ADP + 2 H+ + phosphate  (cytoplasm)
   Genes: YALI0F21010g
   Note: Reaction included due to orthology and bidirectional BLAST with S. cerevisiae gene, added by getModelFromHomology

63. phosphoserine transaminase, EC 2.6.1.52
   3-phospho-hydroxypyruvate + L-glutamate -> 2-oxoglutarate + 3-phospho-serine  (cytoplasm)
   Genes: YALI0F06468g
   Evidence: PMID 8017107
   Note: Reaction included due to orthology and bidirectional BLAST with S. cerevisiae gene, added by getModelFromHomology

64. ornithine transaminase, EC 2.6.1.13
   2-oxoglutarate + ornithine -> L-glutamate + L-glutamic 5-semialdehyde  (cytoplasm)
   Genes: YALI0C04433g
   Note: Reaction included due to orthology and bidirectional BLAST with S. cerevisiae gene, added by getModelFromHomology

65. saccharopine dehydrogenase (NADP, L-glutamate forming), EC 1.5.1.10
   H+ + L-allysine + L-glutamate + NADPH -> H2O + L-saccharopine + NADP(+)  (cytoplasm)
   Genes: YALI0D22891g
   Evidence: PMID 3123231
   Note: Reaction included due to orthology and bidirectional BLAST with S. cerevisiae gene, added by getModelFromHomology

66. saccharopine dehydrogenase (NAD, L-lysine forming), EC 1.5.1.7
   H2O + L-saccharopine + NAD -> 2-oxoglutarate + H+ + L-lysine + NADH  (cytoplasm)
   Genes: YALI0B15444g
   Evidence: PMID 3928261
   Note: Reaction included due to orthology and bidirectional BLAST with S. cerevisiae gene, added by getModelFromHomology

67. tryptophan transaminase, EC 2.6.1.39, 2.6.1.57
   2-oxoglutarate + L-tryptophan -> indole-3-pyruvate + L-glutamate  (cytoplasm)
   Genes: YALI0E20977g
   Evidence: PMID 9491082, 9491083
   Note: Reaction included due to orthology and bidirectional BLAST with S. cerevisiae gene, added by getModelFromHomology

68. valine transaminase, EC 2.6.1.42
   2-oxoglutarate + L-valine <-> 3-methyl-2-oxobutanoate + L-glutamate  (cytoplasm)
   Genes: YALI0F19910g
   Evidence: PMID 9748245
   Note: Reaction included due to orthology and bidirectional BLAST with S. cerevisiae gene, added by getModelFromHomology

69. 3-methyl-2-oxobutanoate decarboxylase, EC 4.1.1.-, 4.1.1.1, 4.1.1.43, 4.1.1.74
   3-methyl-2-oxobutanoate + H+ -> carbon dioxide + isobutyraldehyde  (cytoplasm)
   Genes: YALI0D06930g or YALI0D10131g
   Evidence: PMID 12902239

70. aldehyde dehydrogenase (isobutyl alcohol, NAD), EC 1.1.1.-, 1.1.1.1, 1.1.1.284
   H+ + isobutyraldehyde + NADH -> isobutanol + NAD  (cytoplasm)
   Genes: YALI0A15147g or YALI0A16379g or YALI0D25630g or YALI0E07766g or YALI0E17787g or YALI0F09603g
   Evidence: PMID 12702265
   Note: Reaction included due to orthology with S. cerevisiae gene, added by getModelFromHomology

71. phosphoserine phosphatase (L-serine), EC 3.1.3.3
   3-phospho-serine + H2O -> L-serine + phosphate  (cytoplasm)
   Genes: YALI0B20438g
   Evidence: PMID 1326413
   Note: Reaction included due to orthology and bidirectional BLAST with S. cerevisiae gene, added by getModelFromHomology

72. cystathionine beta-synthase, EC 4.2.1.22
   L-homocysteine + L-serine -> H2O + L-cystathionine  (cytoplasm)
   Genes: YALI0E09108g
   Evidence: PMID 10766767
   Note: Reaction included due to orthology and bidirectional BLAST with S. cerevisiae gene, added by getModelFromHomology

73. cystathionine g-lyase, EC 4.4.1.1
   H2O + L-cystathionine -> 2-oxobutanoate + ammonium + L-cysteine  (cytoplasm)
   Genes: YALI0D00605g or YALI0F05874g
   Evidence: PMID 1577698

74. cystathionine gamma-synthase, EC 2.5.1.48
   L-cysteine + O-acetyl-L-homoserine -> acetate + H+ + L-cystathionine  (cytoplasm)
   Genes: YALI0D17402g
   Evidence: PMID 10821189
   Note: Reaction included due to orthology and bidirectional BLAST with S. cerevisiae gene, added by getModelFromHomology

75. O-succinylhomoserine lyase (L-cysteine), EC 4.4.1.1
   L-cysteine + O-succinyl-L-homoserine <-> H+ + L-cystathionine + succinate  (cytoplasm)
   Genes: YALI0D00605g or YALI0F05874g
   Evidence: PMID 8511969

76. L-serine deaminase, EC 4.3.1.17, 4.3.1.19
   L-serine -> ammonium + pyruvate  (cytoplasm)
   Genes: YALI0E10307g
   Evidence: PMID 2194168
   Note: Reaction included due to bidirectional BLAST with S. cerevisiae gene, added by getModelFromHomology

77. pyruvate decarboxylase, EC 4.1.1.-, 4.1.1.1, 4.1.1.43, 4.1.1.74
   H+ + pyruvate -> acetaldehyde + carbon dioxide  (cytoplasm)
   Genes: YALI0D06930g or YALI0D10131g

78. acetaldehyde condensation, EC 4.1.1.-, 4.1.1.1, 4.1.1.43, 4.1.1.74
   2 acetaldehyde -> (R)-acetoin  (cytoplasm)
   Genes: YALI0D06930g or YALI0D10131g
   Evidence: PMID 12902239

79. pyruvate decarboxylase (acetoin-forming), EC 4.1.1.-, 4.1.1.1, 4.1.1.43, 4.1.1.74
   acetaldehyde + H+ + pyruvate -> (R)-acetoin + carbon dioxide  (cytoplasm)
   Genes: YALI0D06930g or YALI0D10131g
   Evidence: PMID 12902239

80. alcohol dehydrogenase, (acetaldehyde to ethanol), EC 1.1.1.1
   acetaldehyde + H+ + NADH -> ethanol + NAD  (cytoplasm)
   Genes: YALI0A15147g or YALI0A16379g or YALI0D25630g or YALI0E07766g or YALI0E17787g
   Evidence: PMID 12499363

81. alcohol dehydrogenase (ethanol to acetaldehyde), EC 1.1.1.1
   ethanol + NAD -> acetaldehyde + H+ + NADH  (cytoplasm)
   Genes: YALI0A15147g or YALI0A16379g or YALI0D25630g or YALI0E07766g or YALI0E17787g
   Evidence: PMID 12702265
   Note: Reaction included due to orthology with S. cerevisiae gene, added by getModelFromHomology

82. tyrosine transaminase, EC 2.6.1.57, 2.6.1.7
   3-(4-hydroxyphenyl)pyruvate + L-alanine <-> L-tyrosine + pyruvate  (cytoplasm)
   Genes: YALI0C05258g
   Evidence: PMID 9491082, 9491083
   Note: Reaction included due to orthology with S. cerevisiae gene, added by getModelFromHomology

83. phosphoribosylaminoimidazolecarboxamide formyltransferase, EC 2.1.2.3, 3.5.4.10
   10-formyl-THF + AICAR <-> phosphoribosyl-formamido-carboxamide + THF  (cytoplasm)
   Genes: YALI0D24409g
   Note: Reaction included due to orthology and bidirectional BLAST with S. cerevisiae gene, added by getModelFromHomology

84. inosine monophosphate cyclohydrolase, EC 2.1.2.3, 3.5.4.10
   phosphoribosyl-formamido-carboxamide <-> H2O + IMP  (cytoplasm)
   Genes: YALI0D24409g
   Note: Reaction included due to orthology and bidirectional BLAST with S. cerevisiae gene, added by getModelFromHomology

85. shikimate kinase, EC 1.1.1.25, 2.5.1.19, 2.7.1.71, 4.2.1.10, 4.2.3.4
   ATP + shikimate -> 3-phosphoshikimic acid + ADP + H+  (cytoplasm)
   Genes: YALI0F12639g
   Evidence: PMID 6355828
   Note: Reaction included due to orthology and bidirectional BLAST with S. cerevisiae gene, added by getModelFromHomology

86. 3-phosphoshikimate 1-carboxyvinyltransferase, EC 1.1.1.25, 2.5.1.19, 2.7.1.71, 4.2.1.10, 4.2.3.4
   3-phosphoshikimic acid + phosphoenolpyruvate -> 5-O-(1-carboxyvinyl)-3-phosphoshikimic acid + phosphate  (cytoplasm)
   Genes: YALI0F12639g
   Evidence: PMID 6355828
   Note: Reaction included due to orthology and bidirectional BLAST with S. cerevisiae gene, added by getModelFromHomology

87. chorismate synthase, EC 4.2.3.5
   5-O-(1-carboxyvinyl)-3-phosphoshikimic acid -> chorismate + phosphate  (cytoplasm)
   Genes: YALI0D17930g
   Evidence: PMID 8971708
   Note: Reaction included due to orthology and bidirectional BLAST with S. cerevisiae gene, added by getModelFromHomology

88. anthranilate synthase, EC 4.1.3.27
   chorismate + L-glutamine -> anthranilate + H+ + L-glutamate + pyruvate  (cytoplasm)
   Genes: YALI0E14751g and YALI0D11110g
   Evidence: PMID 8001582
   Note: Reaction included due to orthology and bidirectional BLAST with S. cerevisiae gene, added by getModelFromHomology

89. chorismate mutase, EC 5.4.99.5
   chorismate -> prephenate  (cytoplasm)
   Genes: YALI0E17479g
   Evidence: PMID 3027508
   Note: Reaction included due to orthology and bidirectional BLAST with S. cerevisiae gene, added by getModelFromHomology

90. prephenate dehydratase, EC 4.2.1.51
   H+ + prephenate -> carbon dioxide + H2O + keto-phenylpyruvate  (cytoplasm)
   Genes: YALI0B17336g
   Evidence: PMID 7502583
   Note: Reaction included due to orthology with S. cerevisiae gene, added by getModelFromHomology

91. transaldolase, EC 2.2.1.2
   glyceraldehyde 3-phosphate + sedoheptulose 7-phosphate <-> D-erythrose 4-phosphate + D-fructose 6-phosphate  (cytoplasm)
   Genes: YALI0F15587g
   Evidence: PMID 8300619
   Note: Reaction included due to orthology and bidirectional BLAST with S. cerevisiae gene, added by getModelFromHomology

92. transketolase 2, EC 2.2.1.1
   D-erythrose 4-phosphate + D-xylulose 5-phosphate <-> D-fructose 6-phosphate + glyceraldehyde 3-phosphate  (cytoplasm)
   Genes: YALI0E06479g
   Note: Reaction included due to orthology and bidirectional BLAST with S. cerevisiae gene, added by getModelFromHomology

Subsystem: Biosynthesis of antibiotics